Proteus mirabilis ATCC 35198 (AlGepe/BioDataAnalysis), a genome-scale metabolic model of Proteus penneri ATCC 35198: subsystems with one or two reactions

Benzoate degradation
1. 4-oxalocrotonate tautomerase, EC 5.3.2.6
   2-Hydroxymuconate <-> 4-Oxalocrotonate  (cytosol)
   Genes: g.1703.peg.323

Aminobenzoate degradation
1. 4 hydroxybenzoate carboxy lyase phenol forming
   H+ + 4-hydroxybenzoate <-> CO2 + Phenol  (cytosol)
   Genes: g.1703.peg.1565 or g.1703.peg.1173 or g.1703.peg.1078
2. 4-Nitrophenyl phosphate phosphohydrolase, EC 3.1.3.1, 3.1.3.2, 3.1.3.41
   H2O + 4-nitrophenyl phosphate(2-) -> H+ + phosphate + 4-Hydroxynitrobenzene, p-Nitrophenol  (cytosol)
   Genes: g.1703.peg.2809 or g.1703.peg.2503 or g.1703.peg.2648

Ascorbate and aldarate metabolism
1. galactarate dehydratase, EC 4.2.1.42
   D-Galactarate -> H2O + 5-Dehydro-4-deoxy-D-glucarate  (cytosol)
   Genes: g.1703.peg.1502 or g.1703.peg.1401

tRNA Charging
1. glutamyl-tRNA reductase, EC 1.2.1.70
   H+ + NADPH + L-Glutamyl-tRNA(Glu) -> NADP+ + L-Glutamate 1-semialdehyde + tRNA (Glu)  (cytosol)
   Genes: g.1703.peg.2654 or g.1703.peg.2534
2. Glutamyl-tRNA synthetase, EC 6.1.1.17
   L-glutamate(1-) + ATP + tRNA (Glu) -> AMP + Diphosphate + L-Glutamyl-tRNA(Glu)  (cytosol)
   Genes: g.1703.peg.3557

Tetrahydrobiopterin metabolism
1. GTP cyclohydrolase I, EC 3.5.4.16
   H2O + GTP -> H+ + 7,8-dihydroneopterin 3'-triphosphate(4-) + Formate  (cytosol)
   Genes: g.1703.peg.3283 or g.1703.peg.3659 or g.1703.peg.3120

Squalene and cholesterol synthesis
1. isopentenyl-diphosphate D-isomerase, EC 5.3.3.2
   Isopentenyl diphosphate <-> Dimethylallyl diphosphate  (cytosol)
   Genes: g.1703.peg.2028 or g.1703.peg.2265
2. mevalonate kinase (atp) cytosol
   ATP + (R)-mevalonate -> H+ + ADP + (R)-5-phosphonatomevalonate(3-)  (cytosol)
   Genes: g.1703.peg.438 or g.1703.peg.237

Taurine and hypotaurine metabolism
1. 3-Sulfoalanine carboxy-lyase, EC 4.1.1.15
   H+ + L-cysteate(1-) -> CO2 + Taurine  (cytosol)
   Genes: g.1703.peg.583

Aminophosphonate Metabolism
1. phosphonoacetaldehyde hydrolase, EC 3.11.1.1
   H2O + Phosphonoacetaldehyde -> phosphate + acetaldehyde  (cytosol)
   Genes: g.1703.peg.769

Oxidative phosphorylation
1. inorganic diphosphatase, EC 3.6.1.1
   H2O + Diphosphate -> H+ + 2 phosphate  (cytosol)
   Genes: g.1703.peg.1787

Plant polysaccharide degradation
1. raffinose hydrolyzing enzyme, EC 3.2.1.26
   H2O + Raffinose -> D-Fructose + Melibiose  (cytosol)
   Genes: g.1703.peg.663 or g.1703.peg.3528

Vitamin A metabolism
1. retinol dehydrogenase (all-trans), EC 1.1.1.105
   NAD+ + All-trans-Retinol <-> H+ + NADH + All-trans-Retinal  (cytosol)
   Genes: g.1703.peg.2522 or g.1703.peg.3840 or g.1703.peg.2667

Lipoate metabolism
1. RE1944, EC 2.3.1.65
   ATP + Lipoate <-> Diphosphate + lipoyl-AMP(1-)  (cytosol)
   Genes: g.1703.peg.3837 or g.1703.peg.2995

Carbon fixation in photosynthetic organisms
1. Sedoheptulose 1,7-bisphosphate 1-phosphohydrolase
   H2O + Sedoheptulose 1,7-bisphosphate -> phosphate + Sedoheptulose 7-phosphate  (cytosol)
   Genes: g.1703.peg.3290

Selenoamino acid metabolism
1. Selenophosphate synthase, EC 2.7.9.3
   H2O + ATP + Selenide -> phosphate + AMP + Selenophosphate  (cytosol)
   Genes: g.1703.peg.2952 or g.1703.peg.2828 or g.1703.peg.2756

Steroid metabolism
1. Steryl-sulfatase, EC 3.1.6.2
   H2O + 3beta-hydroxyandrost-5-en-17-one 3-sulfate(1-) -> H+ + sulfate + 3beta-hydroxyandrost-5-en-17-one  (cytosol)
   Genes: g.1703.peg.4030 or g.1703.peg.4439 or g.1703.peg.4594

CoA catabolism
1. ATP:pantothenate 4-phosphotransferase Pantothenate and CoA biosynthesis EC:2.7.1.33
   ATP + N-[(R)-pantothenoyl]-L-cysteinate <-> H+ + ADP + N-((R)-4-Phosphopantothenoyl)-L-cysteine  (cytosol)
   Genes: g.1703.peg.1580 or g.1703.peg.1793

Bile acid synthesis
1. alcohol dehydrogenase Bile acid biosynthesis EC:1.1.1.1
   NAD+ + 5beta-cholestane-3alpha,7alpha,26-triol <-> H+ + NADH + 3alpha,7alpha-dihydroxy-5beta-cholestan-26-al  (cytosol)
   Genes: g.1703.peg.2667 or g.1703.peg.2522 or g.1703.peg.3840